AGORA2 Bacillus cereus Q1: Squalene and cholesterol synthesis
Organism: Bacillus cereus Q1
3 reactions and 6 genes.

- (R)-5-Diphosphomevalonate + ATP => ADP + CO2 + Isopentenyl diphosphate + phosphate in the cytosol. Diphosphomevalonate Decarboxylase, Cytosol, encoded by WP_000252614.1. MetaNetX MNXR68753.
- Isopentenyl diphosphate <=> Dimethylallyl diphosphate in the cytosol. Isopentenyl-Diphosphate D-Isomerase (EC 5.3.3.2), encoded by BCQ_RS07950. Rhea 23287; KEGG R01123; MetaNetX MNXR100796.
- Farnesyl diphosphate <=> alpha-Farnesene + Diphosphate in the cytosol. (2E,6E)-farnesyl-diphosphate diphosphate-lyase(alpha-farnesene-forming), encoded by BCQ_RS14055 or WP_001269361.1 or BCQ_RS08035 or WP_001269407.1.